Pyrimidine metabolism in Homo sapiens
Subsystem of blankName (saracardoso/Metabolic_Models), a genome-scale metabolic model of Homo sapiens. It holds 73 reactions and 75 genes.

- ADP + CTP <=> ATP + CDP in the mitochondria. MAR04030 (EC 2.7.4.6), encoded by NME1-NME2 or NME3 or NME4 or NME5 or NME7 or NME6 or NME1 or NME2. PMID 132087.
- ADP + dCTP => ATP + dCDP in the cytosol. MAR04670 (EC 2.7.4.6), encoded by NME1-NME2 or NME3 or NME4 or NME5 or NME7 or NME6 or NME1 or NME2. PMID 11768308, 2546816, 2832402. Closed in the default model.
- ADP + dCDP <=> ATP + dCMP in the cytosol. MAR04512 (EC 2.7.4.14), encoded by CMPK1. PMID 10462544, 11912132.
- dCMP + H2O => deoxycytidine + Pi in the cytosol. MAR04510 (EC 3.1.3.5), encoded by ACP3 or NT5C2 or NT5C1A or NT5C3A or NT5C or NT5E or NT5C3B or RBAK or NT5C1B or NT5M or NT5C1B-RDH14. PMID 11690631, 17405878, 6284244, 7999131. Closed in the default model.
- ATP + deoxycytidine => ADP + dCMP + H+ in the cytosol. MAR04513 (EC 2.7.1.74), encoded by DCK. PMID 12036920, 1657002, 213049, 8399394, 9342341, 9593124.
- deoxycytidine + H2O => deoxyuridine + NH3 in the cytosol. MAR04514 (EC 3.5.4.14), encoded by AICDA or CDA. Closed in the default model.
- deoxyuridine + dGTP => dGDP + dUMP + H+ in the cytosol. MAR06623 (EC 2.7.1.21), encoded by TK1. PMID 11812127.
- dUMP + H2O => deoxyuridine + Pi in the cytosol. MAR04642 (EC 3.1.3.-), encoded by NT5C or NT5M. Closed in the default model.
- 5,10-methylene-THF + dUMP <=> dihydrofolate + dTMP in the cytosol. MAR04644 (EC 2.1.1.45), encoded by TYMS. PMID 15375535, 15992031, 34155, 3567221, 8621617.
- dTMP + H2O => Pi + thymidine in the cytosol. MAR04056 (EC 3.1.3.5, 3.1.3.35), encoded by ACP3 or NT5C2 or NT5C1A or NT5C3A or NT5C or NT5E or NT5C3B or RBAK or NT5C1B or NT5M or NT5C1B-RDH14. PMID 14235544, 15262124, 15990964. Closed in the default model.
- 2-deoxy-D-ribose-1-phosphate + thymine <=> Pi + thymidine in the cytosol. MAR04485 (EC 2.4.2.1, 2.4.2.4), encoded by TYMP or PNP. PMID 15262124, 15990964.
- ADP + dTDP <=> ATP + dTMP in the cytosol. MAR04637 (EC 2.7.4.12, 2.7.4.9), encoded by DTYMK. PMID 8845311.
- ATP + dUDP => ADP + dUTP in the mitochondria. MAR04675 (EC 2.7.4.6), encoded by NME1-NME2 or NME3 or NME4 or NME5 or NME7 or NME6 or NME1 or NME2. PMID 132087. Closed in the default model.
- dUTP + H2O => dUMP + H+ + PPi in the mitochondria. MAR04643 (EC 3.6.1.23, 3.6.1.19), encoded by ITPA or DUT. PMID 8631816.
- dUTP + H2O + oxidized thioredoxin <=> thioredoxin + UTP in the mitochondria. MAR06621 (EC 1.17.4.1), encoded by (RRM2B and TXN2 and RRM1 and RRM2) or (RRM2B and TXN and RRM1 and RRM2). PMID 6997299, 8483833.
- thioredoxin + UTP => dUTP + H2O + oxidized thioredoxin in the mitochondria. Ribonucleoside-Diphosphate Reductase (EC 1.17.4.1), no gene assigned. PMID 6997299, 8483833. Closed in the default model.
- dADP + dTTP => dATP + dTDP in the mitochondria. MAR06615 (EC 2.7.4.6), encoded by NME1-NME2 or NME3 or NME4 or NME5 or NME7 or NME6 or NME1 or NME2. PMID 3026468. Closed in the default model.
- dADP + dTDP <=> dATP + dTMP in the mitochondria. MAR06612 (EC 2.7.4.9), encoded by DTYMK. PMID 8024690.
- dTMP + H2O => Pi + thymidine in the mitochondria. MAR04484 (EC 3.1.3.5, 3.1.3.35), encoded by ACP3 or NT5C2 or NT5C1A or NT5C3A or NT5C or NT5E or NT5C3B or RBAK or NT5C1B or NT5M or NT5C1B-RDH14. PMID 14235544, 15262124, 15990964. Closed in the default model.
- ATP + dTMP => ADP + dTDP in the mitochondria. DTMP Kinase in Mitochondria, encoded by DTYMK. PMID 17403938.
- dADP + dTTP => dATP + dTDP in the nucleus. MAR06616 (EC 2.7.4.6), encoded by NME1-NME2 or NME3 or NME4 or NME5 or NME7 or NME6 or NME1 or NME2. PMID 3026468. Closed in the default model.
- 2-methyl-3-oxopropanoate + alanine => D-3-amino-isobutanoate + pyruvate in the mitochondria. MAR03793 (EC 2.6.1.40), encoded by AGXT2. PMID 5773299. Closed in the default model.
- H+ + NADPH + oxidized thioredoxin => NADP+ + thioredoxin in the cytosol. MAR03931 (EC 1.8.1.9), encoded by TXNRD2 or TXNRD3 or TXNRD1. PMID 10462449, 11060283, 15110392.
- ADP + UDP <=> ATP + UMP in the cytosol. MAR04008 (EC 2.7.4.14, 2.7.4.4), encoded by CMPK1. PMID 10462544, 11912132, 132087, 7581800, 8867780.
- H2O + UMP => Pi + uridine in the cytosol. MAR03970 (EC 3.1.3.5), encoded by NT5C2 or NT5C1A or NT5C3A or NT5C or NT5E or NT5C3B or NT5C1B or NT5M or NT5C1B-RDH14. Closed in the default model.
- ITP + uridine => H+ + IDP + UMP in the cytosol. MAR03969 (EC 2.7.1.48), encoded by UCK1 or UCK2. Closed in the default model.
- Pi + uridine <=> ribose-1-phosphate + uracil in the cytosol. MAR04579 (EC 2.4.2.3), encoded by UPP2 or UPP1. PMID 8339277.
- PRPP + uracil => PPi + UMP in the cytosol. MAR04343 (EC 2.4.2.9), encoded by UPRT.
- 5,6-Dihydrouracil + NADP+ <=> H+ + NADPH + uracil in the cytosol. MAR04345 (EC 1.3.1.2), encoded by DPYD. PMID 15450176, 8429016.
- ATP + uridine => ADP + H+ + UMP in the cytosol. MAR05299 (EC 2.7.1.48), encoded by UCK1 or UCK2 or UCKL1. PMID 11306702, 9923963. Closed in the default model.
- dUTP + uridine => dUDP + H+ + UMP in the cytosol. MAR05352 (EC 2.7.1.48), encoded by UCK1 or UCK2 or UCKL1. PMID 11306702, 11494055, 64250, 9923963. Closed in the default model.
- 2 ATP + glutamine + H2O + HCO3- => 2 ADP + carbamoyl-phosphate + glutamate + 2 H+ + Pi in the cytosol. MAR04034 (EC 6.3.5.5), encoded by CAD. PMID 2472341, 29209, 8089153.
- H+ + N-carbamoyl-L-aspartate + Pi <=> aspartate + carbamoyl-phosphate in the cytosol. MAR04050 (EC 2.1.3.2), encoded by CAD. PMID 13319326, 29209.
- H+ + orotidine-5-phosphate => CO2 + UMP in the cytosol. MAR04036 (EC 4.1.1.23), encoded by UMPS. PMID 856170, 8631878, 9042911. Closed in the default model.
- H2O + UDP => H+ + Pi + UMP in the endoplasmic reticulum. MAR04059 (EC 3.6.1.5, 3.6.1.6), encoded by ENTPD2 or ENTPD1 or ENTPD3 or CANT1 or ENTPD5 or ENTPD8 or ENTPD4 or ENTPD6. PMID 10858452.
- H2O + UDP => H+ + Pi + UMP in the extracellular. MAR04060 (EC 3.6.1.5, 3.6.1.6), encoded by ENTPD2 or ENTPD1 or ENTPD3 or CANT1 or ENTPD5 or ENTPD8 or ENTPD4 or ENTPD6. PMID 10858452. Closed in the default model.
- H2O + UDP-glucose => glucose-1-phosphate + 2 H+ + UMP in the cytosol. MAR04127 (EC 3.6.1.8, 3.6.1.9, 3.6.1.45), encoded by ENPP3 or NUDT14 or ENPP1. PMID 11579996, 11946484, 12429023, 12846830, 1315502, 2822037, 2848456, 3001038, 4403504, 7532398, 7860751, 8001561. Closed in the default model.
- CMP + H2O => cytidine + Pi in the cytosol. MAR04177 (EC 3.1.3.5), encoded by ACP3 or NT5C2 or NT5C1A or NT5C3A or NT5C or NT5E or NT5C3B or RBAK or NT5C1B or NT5M or NT5C1B-RDH14. PMID 7479738. Closed in the default model.
- cytidine + GTP => CMP + GDP + H+ in the cytosol. MAR04182 (EC 2.7.1.-), encoded by FAM20B or FN3KRP or NOL9 or FN3K or FGGY. Closed in the default model.
- cytidine + H2O => NH3 + uridine in the cytosol. MAR04580 (EC 3.5.4.5), encoded by AICDA or CDA or APOBEC4. PMID 17066440, 17560270, 17640070, 17672864, 18306229. Closed in the default model.
- cytidine + dUTP => CMP + dUDP + H+ in the cytosol. MAR04676 (EC 2.7.1.48), encoded by UCK1 or UCK2 or UCKL1. PMID 11306702, 9923963. Closed in the default model.
- CMP + H2O => cytidine + Pi in the extracellular. MAR04179 (EC 3.1.3.5), encoded by ACP3 or NT5C2 or NT5C1A or NT5C3A or NT5C or NT5E or NT5C3B or RBAK or NT5C1B or NT5M or NT5C1B-RDH14. PMID 7479738.
- CTP + H2O => CDP + H+ + Pi in the extracellular. MAR04192 (EC 3.6.1.5), encoded by ENTPD1 or ENTPD3 or ENTPD8. PMID 15652174, 16752921, 17095758.
- CDP + H2O => CMP + H+ + Pi in the extracellular. MAR04183 (EC 3.6.1.5), encoded by ENTPD1 or ENTPD3 or ENTPD8. PMID 15652174, 16752921, 17095758. Closed in the default model.
- H+ + PEP + UDP => pyruvate + UTP in the cytosol. MAR04210 (EC 2.7.1.40), encoded by PKM or PKLR. PMID 1009117, 7154942. Closed in the default model.
- dTDP + H+ + PEP <=> dTTP + pyruvate in the cytosol. MAR06627 (EC 2.7.1.40), encoded by PKM or PKLR. PMID 8967971, 10585400.
- dADP + dTTP => dATP + dTDP in the cytosol. MAR06614 (EC 2.7.4.6), encoded by NME1-NME2 or NME3 or NME4 or NME5 or NME7 or NME6 or NME1 or NME2. PMID 3026468. Closed in the default model.
- ADP + dTTP => ATP + dTDP in the cytosol. MAR04635 (EC 2.7.4.6), encoded by NME1-NME2 or NME3 or NME4 or NME5 or NME7 or NME6 or NME1 or NME2. PMID 132087. Closed in the default model.
- ADP + UTP => ATP + UDP in the cytosol. MAR04006 (EC 2.7.4.6), encoded by NME1-NME2 or NME3 or NME4 or NME5 or NME7 or NME6 or NME1 or NME2. PMID 132087. Closed in the default model.
- ATP + NH3 + UTP => ADP + CTP + H+ + Pi in the cytosol. MAR04032 (EC 6.3.4.2), encoded by CTPS2 or CTPS1. PMID 10064135, 7695960, 8365402, 932036.
- ADP + CTP => ATP + CDP in the cytosol. MAR04028 (EC 2.7.4.6), encoded by NME1-NME2 or NME3 or NME4 or NME5 or NME7 or NME6 or NME1 or NME2. PMID 132087. Closed in the default model.
- ATP + glutamine + H2O + UTP => ADP + CTP + glutamate + 2 H+ + Pi in the cytosol. MAR04194 (EC 6.3.4.2), encoded by CTPS2 or CTPS1. PMID 16820675, 932036.
- H2O + UTP => H+ + PPi + UMP in the extracellular. MAR04211 (EC 3.6.1.19), encoded by ITPA. PMID 15652174, 16752921, 17095758.
- 5,6-Dihydrouracil + H2O => 3-ureidopropionate + H+ in the cytosol. MAR04346 (EC 3.5.2.2), encoded by DPYSL2 or DPYSL3 or DPYS. PMID 2827580. Closed in the default model.
- H+ + NADH + thymine => dihydrothymine + NAD+ in the cytosol. MAR04470 (EC 1.3.1.2), encoded by DPYD. PMID 1260500, 8615641. Closed in the default model.
- dihydrothymine + H2O => 3-ureidoisobutyrate + H+ in the cytosol. MAR04736 (EC 3.5.2.2), encoded by DPYS. PMID 17065093. Closed in the default model.
- 3-ureidoisobutyrate + H+ + H2O => CO2 + D-3-amino-isobutanoate + NH3 in the cytosol. MAR04819 (EC 3.5.1.6), encoded by UPB1. PMID 10542323, 3678231. Closed in the default model.
- 3-ureidoisobutyrate + 2 H+ + H2O => CO2 + D-3-amino-isobutanoate + NH4+ in the cytosol. Beta-Ureidopropionase (D-3-Amino-Isobutanoate Forming) (EC 3.5.1.6), encoded by UPB1. PMID 11508704, 5773299. Closed in the default model.
- H+ + NADH + thymine => dihydrothymine + NAD+ in the mitochondria. MAR04471 (EC 1.3.1.2), encoded by DPYD. PMID 1260500, 8615641. Closed in the default model.
- H+ + NADPH + thymine => dihydrothymine + NADP+ in the cytosol. MAR04472 (EC 1.3.1.2), encoded by DPYD. PMID 15450176. Closed in the default model.
- orotidine-5-phosphate + PPi => orotate + PRPP in the cytosol. MAR04577 (EC 2.4.2.10), encoded by UMPS. PMID 6338005. Closed in the default model.
- (S)-dihydroorotate [cytosol] + ubiquinone [mitochondria] <=> orotate [cytosol] + ubiquinol [mitochondria]. MAR04575 (EC 1.3.5.2, 1.3.1.14), encoded by DHODH. PMID 184741, 199900, 216313, 2540819, 3733756, 6186531, 7196415, 8925840, 9179295.
- (S)-dihydroorotate + H2O <=> H+ + N-carbamoyl-L-aspartate in the cytosol. MAR04608 (EC 3.5.2.3), encoded by CAD. PMID 2903106, 4831620.
- dCTP + H2O => dUTP + NH3 in the cytosol. MAR04672 (EC 3.5.4.13), no gene assigned. Closed in the default model.
- ADP + dUTP => ATP + dUDP in the cytosol. MAR04673 (EC 2.7.4.6), encoded by NME1-NME2 or NME3 or NME4 or NME5 or NME7 or NME6 or NME1 or NME2. PMID 132087. Closed in the default model.
- dUTP + H2O => dUMP + H+ + PPi in the cytosol. DUTP Diphosphatase, no gene assigned. Closed in the default model.
- thioredoxin + UTP => dUTP + H2O + oxidized thioredoxin in the nucleus. MAR06622 (EC 1.17.4.1), encoded by (RRM2B and TXN2 and RRM1 and RRM2) or (RRM2B and TXN and RRM1 and RRM2). PMID 6997299, 8483833.
- deoxyuridine + dGTP => dGDP + dUMP + H+ in the mitochondria. MAR06624 (EC 2.7.1.21), encoded by TK2. PMID 11812127. Closed in the default model.
- 2-deoxy-D-ribose-1-phosphate + H2O => deoxyribose + Pi in the cytosol. MAR08072, no gene assigned. Closed in the default model.
- cytosine + H2O => NH3 + uracil in the cytosol. MAR08637, no gene assigned.
- H2O + dGTP <=> H+ + PPi + dGMP in the extracellular. 2-Deoxyguanosine 5-Triphosphate Pyrophosphohydrolase (EC 3.6.1.19), encoded by ITPA. PMID 15652174, 16752921, 17095758.
- H2O + dTTP => H+ + Pi + dTDP in the extracellular. DTTP Nucleotidohydrolase (EC 3.6.1.39), encoded by ENTPD1 or ENTPD3 or ENTPD8. PMID 1320895, 6097526, 6297538. Closed in the default model.
- H2O + dTDP => H+ + Pi + dTMP in the extracellular. DTDP Diphosphohydrolase (EC 3.6.1.5), encoded by ENTPD1 or ENTPD3 or ENTPD8. PMID 15652174, 16752921, 17095758. Closed in the default model.

Genes: NME1-NME2, NME3, NME4, NME5, NME7, NME6, NME1, NME2, AGXT2, TXNRD2, TXNRD3, TXNRD1, UCK1, UCK2, NT5C2, NT5C1A, NT5C3A, NT5C, NT5E, NT5C3B, NT5C1B, NT5M, NT5C1B-RDH14, CMPK1, CTPS2, CTPS1, CAD, UMPS, ACP3, RBAK, ENTPD2, ENTPD1, ENTPD3, CANT1, ENTPD5, ENTPD8, ENTPD4, ENTPD6, ENPP3, NUDT14, ENPP1, FAM20B, FN3KRP, NOL9, FN3K, FGGY, PKM, PKLR, ITPA, UPRT, DPYD, DPYSL2, DPYSL3, DPYS, TYMP, PNP, DCK, AICDA, CDA, UPP2, UPP1, APOBEC4, DHODH, DTYMK, DUT, TYMS, UCKL1, UPB1, RRM2B, TXN2, RRM1, RRM2, TXN, TK1, TK2